Cholesterol degradation in an organism or community that the file does not name
Subsystem of SRR9206220.asm1 (Gibbons-Lab/2021_microbiome_course_data), a genome-scale metabolic model of an organism or community that the file does not name. It holds 29 reactions and 2 genes.
The model file names no subsystems; reactions are grouped by the subsystem or pathway that their identifiers have in BiGG, VMH, KEGG or MetaCyc, so a group may be only a fragment of its pathway.

- Chsterol c + NAD+ -> Cholest-4-en-3-one + H+ + NADH in the cytosol. MNXR19104, encoded by k141_349_2.
- Cholest-4-en-3-one + NADH + O2 -> H+ + H2O + 26-Hydroxycholest-4-en-3-one + NAD+ in the cytosol. MNXR19061, no gene assigned.
- 26-Hydroxycholest-4-en-3-one + NAD+ -> H+ + NADH + 26-Oxocholest-4-en-3-one in the cytosol. CYP2, no gene assigned.
- H+ + NADH + O2 + 26-Oxocholest-4-en-3-one -> 26-Carboxycholest-4-en-3-one + H2O + NAD+ in the cytosol. CYP3, no gene assigned.
- ATP + 26-Carboxycholest-4-en-3-one + CoA + 3 H+ -> ADP + CoA-cholest-4-en-3-one C8 side chain + Phosphate in the cytosol. MNXR86378, no gene assigned.
- CoA-cholest-4-en-3-one C8 side chain + FAD -> CoA-24-ene-cholest-4-en-3-one C8 side chain + FADH2 in the cytosol. MNXR87732, no gene assigned.
- CoA-24-ene-cholest-4-en-3-one C8 side chain + H2O <-> CoA-24-hydroxy-cholest-4-en-3-one C8 side chain in the cytosol. ECHA191, no gene assigned.
- CoA-24-hydroxy-cholest-4-en-3-one C8 side chain + NAD+ -> H+ + NADH + CoA-24-one-cholest-4-en-3-one C8 side chain in the cytosol. FADB2, no gene assigned.
- CoA + CoA-24-one-cholest-4-en-3-one C8 side chain -> CoA-cholest-4-en-3-one C5 side chain + Propanoyl-CoA in the cytosol. MNXR76950, no gene assigned.
- CoA-cholest-4-en-3-one C5 side chain + FAD -> CoA-22-ene-cholest-4-en-3-one C5 side chain + FADH2 in the cytosol. MNXR87732, no gene assigned.
- CoA-22-ene-cholest-4-en-3-one C5 side chain + H2O <-> CoA-22-hydroxy-cholest-4-en-3-one C5 side chain in the cytosol. ECHA192, no gene assigned.
- CoA-22-hydroxy-cholest-4-en-3-one C5 side chain + NAD+ -> H+ + NADH + CoA-22-one-cholest-4-en-3-one C5 side chain in the cytosol. FADB3, no gene assigned.
- CoA + CoA-22-one-cholest-4-en-3-one C5 side chain -> Acetyl-CoA + CoA-cholest-4-en-3-one C3 side chain in the cytosol. MNXR22325, no gene assigned.
- CoA-cholest-4-en-3-one C3 side chain + FAD + H+ -> CoA-20-ene-cholest-4-en-3-one C5 side chain + FADH2 in the cytosol. MNXR87738, no gene assigned.
- CoA-20-ene-cholest-4-en-3-one C5 side chain + H2O <-> CoA-20-hydroxy-cholest-4-en-3-one C5 side chain in the cytosol. ECHA193, no gene assigned.
- CoA-20-hydroxy-cholest-4-en-3-one C5 side chain -> Androst-4-ene-3,17-dione + 4 H+ + Propanoyl-CoA in the cytosol. MNXR76960, no gene assigned.
- Androst-4-ene-3,17-dione + NAD+ -> Androsta-1,4-diene-3,17-dione + H+ + NADH in the cytosol. MNXR85993, no gene assigned.
- Androsta-1,4-diene-3,17-dione + H+ + NADH + O2 -> 9alpha-Hydroxyandrosta-1,4-diene-3,17-dione + H2O + NAD+ in the cytosol. R09860, no gene assigned.
- 9alpha-Hydroxyandrosta-1,4-diene-3,17-dione -> Secophenol in the cytosol. MNXR19078, no gene assigned.
- Secophenol + Reduced FMN + O2 -> 3,4-Dihydroxy-9,10-secoandrosta-1,3,5(10)-triene-9,17-dione + FMN C17H19N4O9P + H2O in the cytosol. MNXR75761, no gene assigned.
- 3,4-Dihydroxy-9,10-secoandrosta-1,3,5(10)-triene-9,17-dione + O2 -> 9,10-disecoandrosta-1(10),2-dien-4-oate in the cytosol. R04597, no gene assigned.
- 9,10-disecoandrosta-1(10),2-dien-4-oate + H2O -> (2Z,4Z)-2-Hydroxyhexa-2,4-dienoic acid + 3-[(3aS,4S,7aS)-7a-Methyl-1,5-dioxo-octahydro-1H-inden-4-yl]propanoic acid in the cytosol. MNXR76953, no gene assigned.
- H2O + (2Z,4Z)-2-Hydroxyhexa-2,4-dienoic acid -> 4-Hydroxy-2-oxohexanoic acid + H+ in the cytosol. R09960, no gene assigned.
- ATP + CoA + 3 H+ + 3-[(3aS,4S,7aS)-7a-Methyl-1,5-dioxo-octahydro-1H-inden-4-yl]propanoic acid -> AMP + 3-[(3aS,4S,7aS)-7a-Methyl-1,5-dioxo-octahydro-1H-inden-4-yl]propanoyl-CoA; + Diphosphate in the cytosol. MNXR22341, encoded by k141_1329_18.
- H+ + 3-[(3aS,4S,7aS)-7a-Methyl-1,5-dioxo-octahydro-1H-inden-4-yl]propanoyl-CoA; + NADH -> 5-hydroxy-3-[(3aS,4S,5R,7aS)-7a-methyl-1,5-dioxo-octahydro-1H-inden-4-yl]propanoyl-CoA + NAD+ in the cytosol. HIPB, no gene assigned.
- 5-hydroxy-3-[(3aS,4S,5R,7aS)-7a-methyl-1,5-dioxo-octahydro-1H-inden-4-yl]propanoyl-CoA + FAD -> FADH2 + (2E)-3-[(3aS,4S,5R,7aS)-5-hydroxy-7a-methyl-1-oxo-octahydro-1H-inden-4-yl]prop-2-enoyl-CoA in the cytosol. MNXR87739, no gene assigned.
- H2O + (2E)-3-[(3aS,4S,5R,7aS)-5-hydroxy-7a-methyl-1-oxo-octahydro-1H-inden-4-yl]prop-2-enoyl-CoA -> 3-[(3aS,4S,5R,7aS)-5-hydroxy-7a-methyl-1-oxo-octahydro-1H-inden-4-yl]-3-hydroxypropanoyl-CoA in the cytosol. MNXR84970, no gene assigned.
- 3-[(3aS,4S,5R,7aS)-5-hydroxy-7a-methyl-1-oxo-octahydro-1H-inden-4-yl]-3-hydroxypropanoyl-CoA + NAD+ -> H+ + 3-[(3aS,4S,5R,7aS)-5-hydroxy-7a-methyl-1-oxo-octahydro-1H-inden-4-yl]-3-oxopropanoyl-CoA + NADH in the cytosol. MNXR22345, no gene assigned.
- H2O + 3-[(3aS,4S,5R,7aS)-5-hydroxy-7a-methyl-1-oxo-octahydro-1H-inden-4-yl]-3-oxopropanoyl-CoA -> Acetyl-CoA + 3-[(3aS,4S,5R,7aS)-5-hydroxy-7a-methyl-1-oxo-octahydro-1H-indene-4-carboxylate in the cytosol. HIAA, no gene assigned.

Genes: k141_349_2, k141_1329_18